EMBL GEMs Acutalibacter muris KB18: Cysteine Metabolism
Organism: Acutalibacter muris KB18
8 reactions and 7 genes.
The model file names no subsystems; reactions are grouped by the subsystem or pathway that their identifiers have in BiGG, VMH, KEGG or MetaCyc, so a group may be only a fragment of its pathway.

- Cys-Gly + H2O => L-Cysteine + Glycine in the cytosol. Alanyl aminopeptidase (cys-gly) (EC 3.4.13.18), encoded by WP_066540133.1.
- L-Cysteine => L-Alanine + Sulfur in the cytosol. Cysteine desulfurase, encoded by WP_066540133.1.
- H2O + Adenosine 3',5'-bisphosphate => AMP + Phosphate in the cytosol. 3',5'-bisphosphate nucleotidase (EC 3.1.3.7), no gene assigned.
- ATP + GTP + H2O + Sulfate => Adenosine 5'-phosphosulfate + GDP + Phosphate + Diphosphate in the cytosol. Sulfate adenyltransferase (EC 2.7.7.4), encoded by WP_066536463.1.
- Adenosine 5'-phosphosulfate + ATP => ADP + H+ + 3'-Phosphoadenylyl sulfate in the cytosol. Adenylyl-sulfate kinase (EC 2.7.1.25), encoded by WP_066533946.1.
- Acetyl-CoA + L-Serine <=> O-Acetyl-L-serine + CoA in the cytosol. Serine O-acetyltransferase (EC 2.3.1.30), encoded by WP_066538719.1.
- O-Acetyl-L-serine + Hydrogen sulfide => Acetate + L-Cysteine + H+ in the cytosol. Cysteine synthase (EC 2.5.1.65), encoded by WP_066534185.1 or WP_066537007.1.
- O-Acetyl-L-serine + Thiosulfate => Acetate + S-Sulfo-L-cysteine in the cytosol. O-acetyl-L-serine sulfhydrylase (EC 2.5.1.47), encoded by WP_066539677.1.

Genes: WP_066533946.1, WP_066540133.1, WP_066534185.1, WP_066537007.1, WP_066536463.1, WP_066538719.1, WP_066539677.1